AGORA2 Streptococcus pneumoniae GA02254: Pentose and glucuronate interconversions
Organism: Streptococcus pneumoniae GA02254
6 reactions and 4 genes.

1. L-arabinitol:NADP oxidoreductase, EC 1.1.1.21
   L-arabinitol + NADP+ ⇌ L-arabinose + H+ + NADPH  (cytosol)
   Genes: SPAR1_RS10840
   MetaNetX MNXR757

2. L-arabinose isomerase, EC 5.3.1.4
   L-arabinose ⇌ L-Ribulose  (cytosol)
   MetaNetX MNXR5440

3. 2-dehydro-3-deoxygluconokinase, EC 2.7.1.178, 2.7.1.45
   2-Dehydro-3-deoxy-D-gluconate + ATP → 2-Dehydro-3-deoxy-D-gluconate 6-phosphate + ADP + H+  (cytosol)
   Genes: SPAR1_RS05380

4. L-ribulose-5-phosphate 3-epimerase, EC 5.1.3.22, 5.-.-.-
   L-Ribulose 5-phosphate ⇌ L-Xylulose 5-phosphate  (cytosol)
   Genes: 760742.3.1988_38.peg
   MetaNetX MNXR5347

5. L-ribulose-phosphate 4-epimerase, EC 5.1.3.4
   L-Ribulose 5-phosphate ⇌ D-xylulose 5-phosphate(2-)  (cytosol)
   Genes: SPAR1_RS13405
   MetaNetX MNXR4588

6. xylose isomerase, EC 5.3.1.5
   aldehydo-D-xylose ⇌ D-xylulose  (cytosol)
   MetaNetX MNXR93714

Genes: SPAR1_RS10840, SPAR1_RS05380, 760742.3.1988_38.peg, SPAR1_RS13405